One subsystem of 47715.587 (emmamglass/ProbioticsAndWomensHealth), a genome-scale metabolic model of Lacticaseibacillus rhamnosus: 10 reactions and 13 genes.
The model file names no subsystems; reactions are grouped by the subsystem or pathway that their identifiers have in BiGG, VMH, KEGG or MetaCyc, so a group may be only a fragment of its pathway.
The model names genes by KEGG entries, such as lro:LOCK900_0247. These are probably homologs, not this organism's own genes.

1. 5-Deoxy-Glucuranate Isomerase, EC 5.3.1.-
   5-Deoxy glucuronic acid <-> DKH  (cytosol)
   Genes: lro:LOCK900_0247

2. ATP:5-dehydro-2-deoxy-D-gluconate 6-phosphotransferase, EC 2.7.1.92
   5-Dehydro-2-deoxy-D-gluconate + ATP <-> DKHP + ADP + H+  (cytosol)
   Genes: lrl:LC705_00255

3. 2-Deoxy-5-Keto-D-Gluconic Acid 6-Phosphate Dihydroxyacetone Phosphate-Lyase, EC 4.1.2.29
   DKHP <-> 3-Oxopropanoate + Glycerone-phosphate  (cytosol)
   Genes: lro:LOCK900_0253

4. scyllo-inositol:NADP+ oxidoreductase, EC 1.1.1.-, 1.1.1.371
   scyllo-Inositol + NADP <-> NADPH + H+ + 2-Inosose  (cytosol)
   Genes: liv:LIV_1702 or fro:AALO17_09870

5. 2,4,6/3,5-Pentahydroxycyclohexanone hydro-lyase, EC 4.2.1.44
   2-Inosose -> DKDI + H2O  (cytosol)
   Genes: lrg:LRHM_0264

6. 2,4,6/3,5-pentahydroxycyclohexanone 2-isomerase, EC 5.3.99.-, 5.3.99.11
   (2R,3R,4S,5S,6R)-2,3,4,5,6-pentahydroxycyclohexanone <-> 2-Inosose  (cytosol)
   Genes: lra:LRHK_273 or lrh:LGG_00271

7. D-Chiro-Inositol:Nad+ Oxidoreductase, EC 1.1.1.18, 1.1.1.369
   (+)-chiro-inositol + NAD <-> (2R,3R,4S,5S,6R)-2,3,4,5,6-pentahydroxycyclohexanone + NADH + H+  (cytosol)
   Genes: lrh:LGG_00267 or lrh:LGG_00266

8. 1D-myo-Inositol 1-phosphate phosphohydrolase, EC 3.1.3.25
   Inositol 1-phosphate + H2O -> Phosphate + L-Inositol  (cytosol)
   Genes: lrl:LC705_01340 or eat:EAT1b_2794

9. 1D-myo-Inositol 4-phosphate phosphohydrolase, EC 3.1.3.25
   Inositol 4-phosphate + H2O -> Phosphate + L-Inositol  (cytosol)
   Genes: lrl:LC705_01340 or eat:EAT1b_2794

10. 3D-(3,5/4)-Trihydroxycyclohexane-1,2-Dione Acylhydrolase (Decyclizing), EC 3.7.1.-, 3.7.1.22
   H+ + 5-Deoxy glucuronic acid -> H2O + DKDI  (cytosol)
   Genes: lro:LOCK900_0249

Genes: lrg:LRHM_0264, lro:LOCK900_0247, lrl:LC705_00255, liv:LIV_1702, fro:AALO17_09870, lro:LOCK900_0253, lrh:LGG_00267, lrh:LGG_00266, lrl:LC705_01340, eat:EAT1b_2794, lra:LRHK_273, lrh:LGG_00271, lro:LOCK900_0249

Subsystem: Inositol phosphate metabolism